DNA replication - Anoxybacillus sp. B2M1
KEGG pathway anm03030
Organism: Anoxybacillus sp. B2M1 (Prokaryotes > Bacteria > Bacilli > Anoxybacillus)
Derived from the reference map by orthology, which does not show that the pathway is active here.
Class: Genetic Information Processing > Replication and repair

Genes
  GFC28_443: exonuclease family protein [K02342; EC 2.7.7.7]
  dnaE (GFC28_3406): DNA polymerase III, alpha subunit [K02337; EC 2.7.7.7]
  polC (GFC28_1197): DNA polymerase III, alpha subunit, Gram-positive type [K03763; EC 2.7.7.7]
  dnaX (GFC28_2666): DNA polymerase III, subunit gamma and tau [K02343; EC 2.7.7.7]
  holB (GFC28_2650): DNA polymerase III, delta' subunit [K02341; EC 2.7.7.7]
  holA (GFC28_3652): DNA polymerase III, delta subunit [K02340; EC 2.7.7.7]
  dnaN (GFC28_2690): DNA polymerase III, beta subunit [K02338; EC 2.7.7.7]
  dnaB (GFC28_2714): replicative DNA helicase [K02314; EC 5.6.2.3]
  dnaG (GFC28_3683): DNA primase [K02316; EC 2.7.7.101]
  ssb (GFC28_2709): single-stranded DNA-binding family protein [K03111]
  ssbB (GFC28_2895): single-stranded DNA-binding protein ssbB [K03111]
  GFC28_1069: RNase H family protein [K03469; EC 3.1.26.4]
  GFC28_1070: RNase H family protein [K03469; EC 3.1.26.4]
  GFC28_1252: ribonuclease HII family protein [K03470; EC 3.1.26.4]
  rnhC (GFC28_3450): ribonuclease HIII [K03471; EC 3.1.26.4]
  polA (GFC28_3422): DNA polymerase I [K02335; EC 2.7.7.7]
  ligA (GFC28_2252): DNA ligase, NAD-dependent [K01972; EC 6.5.1.2]
